3-chlorocatechol degradation II (ortho) in an organism or community that the file does not name
Subsystem of Pelethosoma_sp944332155_corn_gapFilled_adapted (ParkinsonLab/Chicken_microbiome), a genome-scale metabolic model of an organism or community that the file does not name. It holds 3 reactions and 1 gene.

- H+ + NADH + Maleylacetate -> NAD + 3-Oxoadipate in the cytosol. 3-oxoadipate:NAD+ oxidoreductase (EC 1.3.1.32), encoded by k141_42_3164_1737.
- H+ + NADPH + Maleylacetate -> NADP + 3-Oxoadipate in the cytosol. 3-oxoadipate:NADP+ oxidoreductase (EC 1.3.1.32), encoded by k141_42_3164_1737.
- H+ + NADH + 5-Methylmaleylacetate -> NAD + 2-Methyl-3-oxoadipate in the cytosol. maleylacetate reductase (EC 1.3.1.32), encoded by k141_42_3164_1737.